beta-Lactam resistance - Chlamydia trachomatis RC-J/966
KEGG pathway ctmj01501
Organism: Chlamydia trachomatis RC-J/966 (Prokaryotes > Bacteria > Chlamydiota > Chlamydia)
Projected from a reference pathway through KEGG orthologs, so not all of it need apply to this organism.
Class: Human Diseases > Drug resistance: antimicrobial

The beta-lactam antibiotics are the most widely used group of antibiotics, which exert their effect by interfering with the structural crosslinking of peptidoglycans in bacterial cell walls. Over the past decades, a rapid increase in the number of beta-lactam-resistant clinical isolates is observed. Bacterial resistance to beta-lactam antibiotics can be achieved by any of the following strategies: producing inactivating enzymes called beta-lactamases, altering the beta-lactam targets of penicillin-binding proteins (PBPs), reducing transport of beta-lactams into the periplasmic space via changes in porins, and using the mechanisms for exclusion of beta-lactams by way of efflux pumps. Resistance may result from intrinsic properties of organisms, through gene mutations, and through plasmid- and transposon-specified genes.

Interactions and regulation (reference wiring, genes placed by orthology)
beta-Lactam antibiotics inhibits CTRC966_01400 [ftsI].
beta-Lactam antibiotics indirectly activates CTRC966_01030 [oppA] group (CTRC966_01030 [oppA], CTRC966_01035 [oppB], CTRC966_01040 [oppC], CTRC966_01050 [oppD], CTRC966_01045 [oppF]).

Genes
CTRC966_01030: oligopeptide transport system binding protein [K15580]
CTRC966_01035: oligopeptide transport system membrane permease [K15581]
CTRC966_01040: oligopeptide transport system membrane permease [K15582]
CTRC966_01050: oligopeptide transport system ATP-binding protein [K15583]
CTRC966_01045: oligopeptide transport system ATP-binding protein [K10823]
CTRC966_01400: penicillin-binding protein [K03587; EC 3.4.16.4]
